chitin degradation to ethanol in an organism or community that the file does not name
Subsystem of miBC2022_Adlercreutzia_murintestinalis_DSM112345-draft (thh32/MiMiC2), a genome-scale metabolic model of an organism or community that the file does not name. It holds 5 reactions and 5 genes.

1. (S)-malate:NAD+ oxidoreductase (decarboxylating) (rxn00159_c0), EC 1.1.1.38
   NAD + L-Malate => CO2 + Pyruvate + NADH  (cytosol)
   Genes: NODE_5_length_114693_cov_14.935855_103693_104799
   KEGG R00214; MetaNetX MNXR101446

2. oxaloacetate carboxy-lyase (pyruvate-forming) (rxn00162_c0), EC 4.1.1.112, 4.1.1.3, 7.2.4.2
   H+ + Oxaloacetate => CO2 + Pyruvate  (cytosol)
   Genes: NODE_3_length_125687_cov_15.087445_94361_96151 or NODE_3_length_125687_cov_15.087445_94352_95677 or NODE_5_length_114693_cov_14.935855_103699_104799
   KEGG R00217; MetaNetX MNXR102097

3. Acetate:CoA ligase (AMP-forming) (rxn00175_c0), EC 6.2.1.1
   ATP + CoA + Acetate => H+ + AMP + PPi + Acetyl-CoA  (cytosol)
   Genes: NODE_6_length_107690_cov_14.744919_23180_21567
   KEGG R00235; MetaNetX MNXR95413

4. ATP:acetate adenylyltransferase (rxn00226_c0), EC 6.2.1.1
   ATP + Acetate => PPi + Acetyl adenylate  (cytosol)
   Genes: NODE_6_length_107690_cov_14.744919_23180_21567
   KEGG R00316; MetaNetX MNXR105307

5. acetyl adenylate:CoA acetyltransferase (rxn00176_c0), EC 6.2.1.1
   CoA + Acetyl adenylate => H+ + AMP + Acetyl-CoA  (cytosol)
   Genes: NODE_6_length_107690_cov_14.744919_23180_21567
   KEGG R00236; MetaNetX MNXR105304